# 2-Oxocarboxylic acid metabolism - Fischerella sp. NIES-3754
KEGG pathway fis01210
Organism: Fischerella sp. NIES-3754 (Prokaryotes > Bacteria > Cyanobacteriota > Fischerella)
Genes are placed on KEGG's reference pathway by orthology. The organism may not use every step.
Class: Pathway map

Valine/isoleucine biosynthesis, pyruvate => valine / 2-oxobutanoate => isoleucine (module M00019, complete in this genome):
(1) Pyruvate => (S)-2-Acetolactate. (S)-2-Acetolactate + CO2 <=> 2 Pyruvate (R00226, EC 2.2.1.6). Catalysed by acetolactate synthase I/II/III large subunit: FIS3754_01000, FIS3754_27440; acetolactate synthase I/III small subunit: FIS3754_39240.
(2) (S)-2-Acetolactate <=> 3-Hydroxy-3-methyl-2-oxobutanoic acid (R05071, EC 1.1.1.86). Catalysed by ketol-acid reductoisomerase: FIS3754_16320.
(3) 3-Hydroxy-3-methyl-2-oxobutanoic acid => (R)-2,3-Dihydroxy-3-methylbutanoate. (R)-2,3-Dihydroxy-3-methylbutanoate + NADP+ <=> 3-Hydroxy-3-methyl-2-oxobutanoic acid + NADPH + H+ (R04440, EC 1.1.1.86). Catalysed by ketol-acid reductoisomerase: FIS3754_16320.
* Alternative to steps 2-3: (S)-2-Acetolactate => (R)-2,3-Dihydroxy-3-methylbutanoate. (R)-2,3-Dihydroxy-3-methylbutanoate + NADP+ <=> (S)-2-Acetolactate + NADPH + H+ (R04439, EC 1.1.1.86). Catalysed by ketol-acid reductoisomerase: FIS3754_16320.
(4) (R)-2,3-Dihydroxy-3-methylbutanoate => 3-Methyl-2-oxobutanoic acid. (R)-2,3-Dihydroxy-3-methylbutanoate <=> 3-Methyl-2-oxobutanoic acid + H2O (R04441, EC 4.2.1.9). Catalysed by dihydroxy-acid dehydratase: FIS3754_00080.
(5) 3-Methyl-2-oxobutanoic acid <=> L-Valine. L-Valine + 2-Oxoglutarate <=> 3-Methyl-2-oxobutanoic acid + L-Glutamate (R01214, EC 2.6.1.42). Catalysed by branched-chain amino acid aminotransferase: FIS3754_44330.
(6) New starting compound: 2-Oxobutanoate => (S)-2-Aceto-2-hydroxybutanoate. Pyruvate + 2-Oxobutanoate <=> (S)-2-Aceto-2-hydroxybutanoate + CO2 (R08648, EC 2.2.1.6). Catalysed by acetolactate synthase I/II/III large subunit: FIS3754_01000, FIS3754_27440; acetolactate synthase I/III small subunit: FIS3754_39240.
(7) (S)-2-Aceto-2-hydroxybutanoate <=> (R)-3-Hydroxy-3-methyl-2-oxopentanoate (R05069, EC 1.1.1.86). Catalysed by ketol-acid reductoisomerase: FIS3754_16320.
(8) (R)-3-Hydroxy-3-methyl-2-oxopentanoate => (R)-2,3-Dihydroxy-3-methylpentanoate. (R)-2,3-Dihydroxy-3-methylpentanoate + NADP+ <=> (R)-3-Hydroxy-3-methyl-2-oxopentanoate + NADPH + H+ (R05068, EC 1.1.1.86). Catalysed by ketol-acid reductoisomerase: FIS3754_16320.
(9) (R)-2,3-Dihydroxy-3-methylpentanoate => (S)-3-Methyl-2-oxopentanoic acid. (R)-2,3-Dihydroxy-3-methylpentanoate <=> (S)-3-Methyl-2-oxopentanoic acid + H2O (R05070, EC 4.2.1.9). Catalysed by dihydroxy-acid dehydratase: FIS3754_00080.
(10) (S)-3-Methyl-2-oxopentanoic acid <=> L-Isoleucine. L-Isoleucine + 2-Oxoglutarate <=> (S)-3-Methyl-2-oxopentanoic acid + L-Glutamate (R02199, EC 2.6.1.42). Catalysed by branched-chain amino acid aminotransferase: FIS3754_44330.

Citrate cycle, first carbon oxidation, oxaloacetate => 2-oxoglutarate (module M00010, complete in this genome):
(1) Oxaloacetate + Acetyl-CoA => Citrate. Citrate + CoA <=> Acetyl-CoA + H2O + Oxaloacetate (R00351, EC 2.3.3.5). Catalysed by 2-methylcitrate synthase: FIS3754_29900.
(2) Citrate => Isocitrate. Citrate <=> cis-Aconitate + H2O (R01325, EC 4.2.1.3). Catalysed by aconitate hydratase 2 / 2-methylisocitrate dehydratase: FIS3754_31790. Then: Isocitrate <=> cis-Aconitate + H2O (R01900, EC 4.2.1.3). Catalysed by aconitate hydratase 2 / 2-methylisocitrate dehydratase: FIS3754_31790. Alternatively: Citrate <=> Isocitrate (R01324, EC 4.2.1.3). Catalysed by aconitate hydratase 2 / 2-methylisocitrate dehydratase: FIS3754_31790.
(3) Isocitrate => 2-Oxoglutarate. Isocitrate + NADP+ <=> Oxalosuccinate + NADPH + H+ (R01899, EC 1.1.1.42). Catalysed by isocitrate dehydrogenase: FIS3754_37790. Then: Oxalosuccinate <=> 2-Oxoglutarate + CO2 (R00268, EC 1.1.1.42). Catalysed by isocitrate dehydrogenase: FIS3754_37790. Alternatively: Isocitrate + NADP+ <=> 2-Oxoglutarate + CO2 + NADPH + H+ (R00267, EC 1.1.1.42). Catalysed by isocitrate dehydrogenase: FIS3754_37790.

Ornithine biosynthesis, glutamate => ornithine (module M00028, complete in this genome):
(1) L-Glutamate => N-Acetyl-L-glutamate. Acetyl-CoA + L-Glutamate <=> CoA + N-Acetyl-L-glutamate (R00259, EC 2.3.1.1). Catalysed by amino-acid N-acetyltransferase: FIS3754_14340; glutamate N-acetyltransferase / amino-acid N-acetyltransferase: FIS3754_24980.
(2) N-Acetyl-L-glutamate => N-Acetyl-L-glutamate 5-phosphate. ATP + N-Acetyl-L-glutamate <=> ADP + N-Acetyl-L-glutamate 5-phosphate (R02649, EC 2.7.2.8). Catalysed by acetylglutamate kinase: FIS3754_34170.
(3) N-Acetyl-L-glutamate 5-phosphate => N-Acetyl-L-glutamate 5-semialdehyde. N-Acetyl-L-glutamate 5-semialdehyde + Orthophosphate + NADP+ <=> N-Acetyl-L-glutamate 5-phosphate + NADPH + H+ (R03443, EC 1.2.1.38). Catalysed by N-acetyl-gamma-glutamyl-phosphate reductase: FIS3754_19940.
(4) N-Acetyl-L-glutamate 5-semialdehyde => N-Acetylornithine. N-Acetylornithine + 2-Oxoglutarate <=> N-Acetyl-L-glutamate 5-semialdehyde + L-Glutamate (R02283, EC 2.6.1.11). Catalysed by acetylornithine/N-succinyldiaminopimelate aminotransferase: FIS3754_20720.
(5) N-Acetylornithine => L-Ornithine. N-Acetylornithine + L-Glutamate <=> L-Ornithine + N-Acetyl-L-glutamate (R02282, EC 2.3.1.35). Catalysed by glutamate N-acetyltransferase / amino-acid N-acetyltransferase: FIS3754_24980.

Leucine biosynthesis, 2-oxoisovalerate => 2-oxoisocaproate (module M00432, complete in this genome):
(1) 3-Methyl-2-oxobutanoic acid + Acetyl-CoA => alpha-Isopropylmalate. alpha-Isopropylmalate + CoA <=> Acetyl-CoA + 3-Methyl-2-oxobutanoic acid + H2O (R01213, EC 2.3.3.13). Catalysed by 2-isopropylmalate synthase: FIS3754_00580, FIS3754_21060.
(2) alpha-Isopropylmalate => (2R,3S)-3-Isopropylmalate. alpha-Isopropylmalate <=> 2-Isopropylmaleate + H2O (R03968, EC 4.2.1.33). Catalysed by 3-isopropylmalate/(R)-2-methylmalate dehydratase large subunit: FIS3754_41070; 3-isopropylmalate/(R)-2-methylmalate dehydratase small subunit: FIS3754_41060. Then: (2R,3S)-3-Isopropylmalate <=> 2-Isopropylmaleate + H2O (R04001, EC 4.2.1.33). Catalysed by 3-isopropylmalate/(R)-2-methylmalate dehydratase large subunit: FIS3754_41070; 3-isopropylmalate/(R)-2-methylmalate dehydratase small subunit: FIS3754_41060.
(3) (2R,3S)-3-Isopropylmalate => 4-Methyl-2-oxopentanoate. (2R,3S)-3-Isopropylmalate + NAD+ <=> (2S)-2-Isopropyl-3-oxosuccinate + NADH + H+ (R04426, EC 1.1.1.85). Catalysed by 3-isopropylmalate dehydrogenase: FIS3754_34650. Then: 4-Methyl-2-oxopentanoate + CO2 <=> (2S)-2-Isopropyl-3-oxosuccinate (R01652). Non-enzymatic.

Pyruvate oxidation, pyruvate => acetyl-CoA (module M00307, complete in this genome):
(1) Pyruvate + Thiamin diphosphate => 2-(alpha-Hydroxyethyl)thiamine diphosphate. Pyruvate + Thiamin diphosphate <=> 2-(alpha-Hydroxyethyl)thiamine diphosphate + CO2 (R00014, EC 1.2.4.1, 2.2.1.6). Catalysed by pyruvate dehydrogenase E1 component subunit alpha: FIS3754_38960; pyruvate dehydrogenase E1 component subunit beta: FIS3754_15150; acetolactate synthase I/II/III large subunit: FIS3754_01000, FIS3754_27440; acetolactate synthase I/III small subunit: FIS3754_39240.
(2) 2-(alpha-Hydroxyethyl)thiamine diphosphate + Enzyme N6-(lipoyl)lysine <=> [Dihydrolipoyllysine-residue acetyltransferase] S-acetyldihydrolipoyllysine + Thiamin diphosphate (R03270, EC 1.2.4.1). Catalysed by pyruvate dehydrogenase E1 component subunit alpha: FIS3754_38960; pyruvate dehydrogenase E1 component subunit beta: FIS3754_15150.
(3) [Dihydrolipoyllysine-residue acetyltransferase] S-acetyldihydrolipoyllysine => Acetyl-CoA + Enzyme N6-(dihydrolipoyl)lysine. Acetyl-CoA + Enzyme N6-(dihydrolipoyl)lysine <=> CoA + [Dihydrolipoyllysine-residue acetyltransferase] S-acetyldihydrolipoyllysine (R02569, EC 2.3.1.12). Catalysed by pyruvate dehydrogenase E2 component (dihydrolipoyllysine-residue acetyltransferase): FIS3754_38240.
* Alternative to steps 1-3: Pyruvate => Acetyl-CoA. Pyruvate + CoA + NAD+ <=> Acetyl-CoA + CO2 + NADH + H+ (R00209, EC 1.2.1.104). Catalysed by pyruvate dehydrogenase E1 component subunit alpha: FIS3754_38960; pyruvate dehydrogenase E1 component subunit beta: FIS3754_15150; dihydrolipoyl dehydrogenase: FIS3754_32060; pyruvate dehydrogenase E2 component (dihydrolipoyllysine-residue acetyltransferase): FIS3754_38240. Alternatively: 2 Reduced ferredoxin + Acetyl-CoA + CO2 + 2 H+ <=> 2 Oxidized ferredoxin + Pyruvate + CoA (R01196, EC 1.2.7.1). Catalysed by pyruvate-ferredoxin/flavodoxin oxidoreductase: FIS3754_23450, FIS3754_27370. Alternatively: Pyruvate + CoA + Oxidized flavodoxin <=> Acetyl-CoA + CO2 + Reduced flavodoxin (R10866, EC 1.2.8.1). Catalysed by pyruvate-ferredoxin/flavodoxin oxidoreductase: FIS3754_23450, FIS3754_27370.
(4) Enzyme N6-(dihydrolipoyl)lysine => Enzyme N6-(lipoyl)lysine. Enzyme N6-(dihydrolipoyl)lysine + NAD+ <=> Enzyme N6-(lipoyl)lysine + NADH + H+ (R07618, EC 1.8.1.4). Catalysed by dihydrolipoyl dehydrogenase: FIS3754_32060.

Isoleucine biosynthesis, pyruvate => 2-oxobutanoate (module M00535, partly present):
(1) Pyruvate => (R)-2-Methylmalate. Reaction R07399. No gene is listed for this step.
(2) (R)-2-Methylmalate => 2-Methylmaleate. (R)-2-Methylmalate <=> 2-Methylmaleate + H2O (R03896, EC 4.2.1.35). Catalysed by 3-isopropylmalate/(R)-2-methylmalate dehydratase large subunit: FIS3754_41070; 3-isopropylmalate/(R)-2-methylmalate dehydratase small subunit: FIS3754_41060.
(3) 2-Methylmaleate => D-erythro-3-Methylmalate. 2-Methylmaleate + H2O <=> D-erythro-3-Methylmalate (R03898, EC 4.2.1.35). Catalysed by 3-isopropylmalate/(R)-2-methylmalate dehydratase large subunit: FIS3754_41070; 3-isopropylmalate/(R)-2-methylmalate dehydratase small subunit: FIS3754_41060.
(4) D-erythro-3-Methylmalate => 2-Oxobutanoate. 2-Oxobutanoate + CO2 + NADH + H+ <=> D-erythro-3-Methylmalate + NAD+ (R00994, EC 1.1.1.85). Catalysed by 3-isopropylmalate dehydrogenase: FIS3754_34650.

Further reactions:
* L-Aspartate => 4-Phospho-L-aspartate. ATP + L-Aspartate <=> ADP + 4-Phospho-L-aspartate (R00480, EC 2.7.2.4). Catalysed by aspartate kinase: FIS3754_25430.
* 4-Phospho-L-aspartate => L-Aspartate 4-semialdehyde. L-Aspartate 4-semialdehyde + Orthophosphate + NADP+ <=> 4-Phospho-L-aspartate + NADPH + H+ (R02291, EC 1.2.1.11). Catalysed by aspartate-semialdehyde dehydrogenase: FIS3754_13640.
* Links 2-Oxoglutarate + L-Phenylalanine and L-Glutamate + Phenylpyruvate. L-Phenylalanine + 2-Oxoglutarate <=> Phenylpyruvate + L-Glutamate (R00694, EC 2.6.1.1). Catalysed by aspartate aminotransferase: FIS3754_30200.
* Links 2-Oxoglutarate + L-Tyrosine and L-Glutamate + 3-(4-Hydroxyphenyl)pyruvate. L-Tyrosine + 2-Oxoglutarate <=> 3-(4-Hydroxyphenyl)pyruvate + L-Glutamate (R00734, EC 2.6.1.1). Catalysed by aspartate aminotransferase: FIS3754_30200.
* 2-Oxoglutarate => Succinyl-CoA. 2-Oxoglutarate + CoA + NAD+ <=> Succinyl-CoA + CO2 + NADH + H+ (R08549, EC 1.2.1.105). Catalysed by dihydrolipoyl dehydrogenase: FIS3754_32060.
* 2-Oxoadipate => Glutaryl-CoA. 2-Oxoadipate + CoA + NAD+ <=> Glutaryl-CoA + CO2 + NADH + H+ (R01933, EC 1.2.1.-). Catalysed by dihydrolipoyl dehydrogenase: FIS3754_32060.
* 3-Methyl-2-oxobutanoic acid => 2-Methylpropanoyl-CoA. 3-Methyl-2-oxobutanoic acid + CoA + NAD+ <=> 2-Methylpropanoyl-CoA + CO2 + NADH + H+ (R01210, EC 1.2.1.25). Catalysed by dihydrolipoyl dehydrogenase: FIS3754_32060.
* 2-Oxobutanoate <=> (S)-2-Aminobutanoate. (S)-2-Aminobutanoate + 2-Oxoglutarate <=> 2-Oxobutanoate + L-Glutamate (R10991, EC 2.6.1.42). Catalysed by branched-chain amino acid aminotransferase: FIS3754_44330.
* (S)-3-Methyl-2-oxopentanoic acid => (S)-2-Methylbutanoyl-CoA. (S)-3-Methyl-2-oxopentanoic acid + CoA + NAD+ <=> (S)-2-Methylbutanoyl-CoA + CO2 + NADH + H+ (R03171, EC 1.2.1.25). Catalysed by dihydrolipoyl dehydrogenase: FIS3754_32060.
* Oxaloacetate <=> L-Aspartate. L-Aspartate + 2-Oxoglutarate <=> Oxaloacetate + L-Glutamate (R00355, EC 2.6.1.1). Catalysed by aspartate aminotransferase: FIS3754_30200.
* alpha-Isopropylmalate => (2R,3S)-3-Isopropylmalate. (2R,3S)-3-Isopropylmalate <=> alpha-Isopropylmalate (R10170, EC 4.2.1.33). Catalysed by 3-isopropylmalate/(R)-2-methylmalate dehydratase large subunit: FIS3754_41070; 3-isopropylmalate/(R)-2-methylmalate dehydratase small subunit: FIS3754_41060.
* (2R,3S)-3-Isopropylmalate => 4-Methyl-2-oxopentanoate. (2R,3S)-3-Isopropylmalate + NAD+ <=> 4-Methyl-2-oxopentanoate + CO2 + NADH + H+ (R10052, EC 1.1.1.85). Catalysed by 3-isopropylmalate dehydrogenase: FIS3754_34650.
* 4-Methyl-2-oxopentanoate <=> L-Leucine. L-Leucine + 2-Oxoglutarate <=> 4-Methyl-2-oxopentanoate + L-Glutamate (R01090, EC 2.6.1.42). Catalysed by branched-chain amino acid aminotransferase: FIS3754_44330.
* 4-Methyl-2-oxopentanoate => 3-Methylbutanoyl-CoA. 4-Methyl-2-oxopentanoate + CoA + NAD+ <=> 3-Methylbutanoyl-CoA + CO2 + NADH + H+ (R01651, EC 1.2.1.25). Catalysed by dihydrolipoyl dehydrogenase: FIS3754_32060.
* L-Alanine <=> Pyruvate. L-Alanine + Glyoxylate <=> Pyruvate + Glycine (R00369, EC 2.6.1.44). Catalysed by alanine-glyoxylate transaminase / serine-glyoxylate transaminase / serine-pyruvate transaminase: FIS3754_46570.
* 2-(2'-Methylthio)ethylmalic acid <=> 3-(2'-Methylthio)ethylmalic acid (R08620, EC 4.2.1.170). Catalysed by 3-isopropylmalate/(R)-2-methylmalate dehydratase large subunit: FIS3754_41070.
* Links 2-Oxo-5-methylthiopentanoic acid and Homomethionine. 2-Oxo-5-methylthiopentanoic acid + L-Amino acid <=> Homomethionine + 2-Oxo acid (R08622, EC 2.6.1.-). Catalysed by branched-chain amino acid aminotransferase: FIS3754_44330.
* 2-(3'-Methylthio)propylmalic acid <=> 3-(3'-Methylthio)propylmalic acid (R08624, EC 4.2.1.170). Catalysed by 3-isopropylmalate/(R)-2-methylmalate dehydratase large subunit: FIS3754_41070.
* Links 2-Oxo-6-methylthiohexanoic acid and Dihomomethionine. 2-Oxo-6-methylthiohexanoic acid + L-Amino acid <=> Dihomomethionine + 2-Oxo acid (R08626, EC 2.6.1.-). Catalysed by branched-chain amino acid aminotransferase: FIS3754_44330.
* 2-(4'-Methylthio)butylmalic acid <=> 3-(4'-Methylthio)butylmalic acid (R08628, EC 4.2.1.170). Catalysed by 3-isopropylmalate/(R)-2-methylmalate dehydratase large subunit: FIS3754_41070.
* 2-(5'-Methylthio)pentylmalic acid <=> 3-(5'-Methylthio)pentylmalic acid (R08634, EC 4.2.1.170). Catalysed by 3-isopropylmalate/(R)-2-methylmalate dehydratase large subunit: FIS3754_41070.
* 2-(6'-Methylthio)hexylmalic acid <=> 3-(6'-Methylthio)hexylmalic acid (R08641, EC 4.2.1.170). Catalysed by 3-isopropylmalate/(R)-2-methylmalate dehydratase large subunit: FIS3754_41070.
* 2-(7'-Methylthio)heptylmalic acid <=> 3-(7'-Methylthio)heptylmalic acid (R08645, EC 4.2.1.170). Catalysed by 3-isopropylmalate/(R)-2-methylmalate dehydratase large subunit: FIS3754_41070.

Modules complete in this genome:
* Valine/isoleucine biosynthesis, pyruvate => valine / 2-oxobutanoate => isoleucine (M00019)
* Ornithine biosynthesis, glutamate => ornithine (M00028)
* Citrate cycle, first carbon oxidation, oxaloacetate => 2-oxoglutarate (M00010)
* Leucine biosynthesis, 2-oxoisovalerate => 2-oxoisocaproate (M00432)
* Pyruvate oxidation, pyruvate => acetyl-CoA (M00307)
